1-Acyl-sn-glycero-3-phosphoglycerol (N-C18:1) metabolism (SMP0679525)

Organism: Dysgonomonas gadei ATCC BAA-286
Category: Metabolite Pathway / Metabolic
Propagated by homology from SMP0653510

Summary:
The metabolism of 1-Acyl-sn-glycero-3-phosphoethanolamine compounds represents a tightly coordinated sequence of biosynthetic and degradative processes that connect lipid metabolism with central carbon pathways such as glycolysis. The pathway typically begins with the formation of glycerol 3-phosphate, generated through the NADPH-dependent reduction of dihydroxyacetone phosphate (DHAP) by glycerol-3-phosphate dehydrogenase, linking the lipid pathway to glycolytic intermediates. This glycerol 3-phosphate then serves as a foundational scaffold for phospholipid biosynthesis. In the first acylation step, glycerol-3-phosphate acyltransferase transfers an acyl group from a corresponding acyl-CoA (such as lauroyl-, myristoyl-, or palmitoyl-CoA) to the sn-1 position, producing a lysophosphatidic acid (LysoPA) species. A second acyl chain, typically unsaturated, is added at the sn-2 position by 1-acylglycerol-3-phosphate O-acyltransferase, forming a fully acylated phosphatidic acid (PA). This PA is then activated by CDP-diglyceride synthetase using cytidine triphosphate (CTP) to yield CDP-diacylglycerol (CDP-DG), a key intermediate in the biosynthesis of phospholipids. Through the action of phosphatidylserine synthase, L-serine is incorporated to form phosphatidylserine (PS), which is subsequently decarboxylated by phosphatidylserine decarboxylase to produce phosphatidylethanolamine (PE). This PE can then undergo N-acylation of its ethanolamine headgroup, catalyzed by phospholipase A1, which transfers an additional acyl group (often saturated) from an acyl-CoA to form 1-Acyl-sn-glycero-3-phosphoethanolamine (N-acyl-PE). At this point, the N-acyl-PE molecule may function as a membrane-associated signaling or structural lipid. However, it can also be routed back into central metabolism. Glycerophosphoryl diester phosphodiesterase hydrolyzes the compound to yield 1-acyl-sn-glycerol 3-phosphate, ethanolamine, and a proton. The liberated ethanolamine is further catabolized by ethanolamine ammonia-lyase, which converts it into acetaldehyde and ammonia. Acetaldehyde is then oxidized by acetaldehyde dehydrogenase in the presence of NAD⁺ and Coenzyme A to form acetyl-CoA, a core metabolic intermediate that feeds directly into the TCA cycle or glycolysis via the acetyl-CoA.